Exchange and demand reactions in Halomicronema hongdechloris C2206
Subsystem of KBase model GCF_002075285.2, a genome-scale metabolic model of Halomicronema hongdechloris C2206. It holds 69 reactions.

Boundary reactions, extracellular space, leaves the system: CO2; Gly-Gln; Vitamin B12r; Gly-Tyr; Gly-Phe; Glycine; Amylotriose; ala-L-asp-L; Glycerol-3-phosphate; Gly-Cys; Thyminose; ala-L-glu-L; BET; Gly-Leu; L-Aspartate; Nitrate; L-Isoleucine; Hg2+; gly-glu-L; met-L-ala-L; L-Valine; Maltose; gly-asn-L; Nitrite; HYXN; Ala-His; Gly-Met; L-Leucine; Cys-Gly; Spermidine; Maltohexaose; ala-L-Thr-L; Fe(III)dicitrate; D-Ribose; Cd2+; Ala-Gln; Cbl; L-alanylglycine; Ala-Leu; Glycerol; gly-pro-L; L-Glutamate; gly-asp-L; BIOT; Putrescine; Pb; Citrate; Vitamin B12; L-Proline.
Boundary reactions, extracellular space, both ways: Fe2+; Co2+; Zn2+; Mg; Mn2+; fe3; D-Glucose; NH3; Na+; Phosphate; Ca2+; Cl-; K+; O2; H+; H2O; Cu2+; Sulfate.
Boundary reactions, cytosol, leaves the system: glycogen(n-1); Biomass.